One carbon pool by folate in Lactiplantibacillus plantarum
Subsystem of Lactobacillus plantarum strain P67 (Tjmoutinho/Lactobacillus), a genome-scale metabolic model of Lactiplantibacillus plantarum. It holds 11 reactions and 7 genes.
The model file names no subsystems; reactions are grouped by the subsystem or pathway that their identifiers have in BiGG, VMH, KEGG or MetaCyc, so a group may be only a fragment of its pathway.

1. 5-methyltetrahydrofolate:NADP+ oxidoreductase (rxn00910_c), EC 1.5.1.20
   NADP + 5-Methyltetrahydrofolate <-> NADPH + H+ + 5-10-Methylenetetrahydrofolate  (cytosol)
   Genes: 1590_._332_._peg_._2505

2. 5,10-methylenetetrahydrofolate:NADP+ oxidoreductase (rxn00907_c), EC 1.5.1.5
   NADP + 5-10-Methylenetetrahydrofolate <-> NADPH + 5-10-Methenyltetrahydrofolate  (cytosol)
   Genes: 1590_._332_._peg_._150 and 1590_._332_._peg_._150

3. 5,10-Methenyltetrahydrofolate 5-hydrolase(decyclizing) (rxn01211_c), EC 3.5.4.9
   H2O + 5-10-Methenyltetrahydrofolate <-> H+ + 10-Formyltetrahydrofolate  (cytosol)
   Genes: 1590_._332_._peg_._307 or (1590_._332_._peg_._150 and 1590_._332_._peg_._150)

4. Formate:tetrahydrofolate ligase (ADP-forming) (rxn00690_c), EC 6.3.4.3
   ATP + Formate + Tetrahydrofolate <-> ADP + Phosphate + 10-Formyltetrahydrofolate  (cytosol)
   Genes: 1590_._332_._peg_._307

5. rxn03005 (rxn03005_c), EC 2.1.2.2
   2 H+ + Tetrahydrofolate + N-Formyl-GAR <-> H2O + 5-10-Methenyltetrahydrofolate + GAR  (cytosol)
   Genes: 1590_._332_._peg_._1823

6. S-Aminomethyldihydrolipoylprotein:(6S)-tetrahydrofolate aminomethyltransferase (ammonia-forming) (rxn01652_c), EC 2.1.2.10
   H2O + 5-10-Methenyltetrahydrofolate <-> H+ + 5-Formyltetrahydrofolate  (cytosol)
   Genes: 1590_._332_._peg_._1823

7. 5-Formyltetrahydrofolate:L-glutamate N-formiminotransferase (rxn02283_c), EC 2.1.2.5
   L-Glutamate + 5-Formyltetrahydrofolate <-> H+ + Tetrahydrofolate + N-Formyl-L-glutamate  (cytosol)
   Genes: 1590_._332_._peg_._166

8. 5,6,7,8-Tetrahydrofolate:NADP+ oxidoreductase (rxn00686_c), EC 1.5.1.3
   NADP + Tetrahydrofolate <-> NADPH + H+ + Dihydrofolate  (cytosol)
   Genes: 1590_._332_._peg_._1214

9. Dihydrofolate:NADP+ oxidoreductase (rxn01602_c), EC 1.5.1.3
   NADP + Dihydrofolate <-> NADPH + H+ + Folate  (cytosol)
   Genes: 1590_._332_._peg_._1214

10. 5-Formyltetrahydrofolate cyclo-ligase (ADP-forming) (rxn01653_c), EC 6.3.3.2
   ATP + 5-Formyltetrahydrofolate -> ADP + Phosphate + 5-10-Methenyltetrahydrofolate  (cytosol)
   Genes: 1590_._332_._peg_._124

11. 5-methyltetrahydrofolate:NAD+ oxidoreductase (rxn04954_c), EC 1.5.1.20
   NAD + 5-Methyltetrahydrofolate <-> NADH + H+ + 5-10-Methylenetetrahydrofolate  (cytosol)
   Genes: 1590_._332_._peg_._2505